MetaCyc:L-glutamine degradation I in an organism or community that the file does not name
Subsystem of Model Exported from COBRA Toolbox (emilpaulitz/PCM), a genome-scale metabolic model of an organism or community that the file does not name. It holds 4 reactions and 4 genes.

1. L-glutamine amidohydrolase, EC 1.4.7.1, 2.6.1.85, 6.3.4.2, 6.3.5.5
   H2O, water + Glutamine + 2.9523 prot_G00417 => Glutamate + Ammonia  (chloroplast)
   Genes: ATYo_0_2G27870
   Rhea 15889, 15890; KEGG R00256; MetaNetX MNXR100030

2. L-glutamine amidohydrolase, EC 1.4.7.1, 2.6.1.85, 6.3.4.2, 6.3.5.5
   H2O, water + Glutamine + 5.08203 prot_G00523 => Glutamate + Ammonia  (chloroplast)
   Genes: ATYo_0_2G39660
   Rhea 15889, 15890; KEGG R00256; MetaNetX MNXR100030

3. L-glutamine amidohydrolase, EC 1.4.7.1, 2.6.1.85, 6.3.4.2, 6.3.5.5
   H2O, water + Glutamine + 5.05549 prot_G01458 => Glutamate + Ammonia  (chloroplast)
   Genes: ATYo_0_5G12970
   Rhea 15889, 15890; KEGG R00256; MetaNetX MNXR100030

4. L-glutamine amidohydrolase, EC 1.4.7.1, 2.6.1.85, 6.3.4.2, 6.3.5.5
   H2O, water + Glutamine + 6.92661 prot_G01531 => Glutamate + Ammonia  (chloroplast)
   Genes: ATYo_0_5G52280
   Rhea 15889, 15890; KEGG R00256; MetaNetX MNXR100030

Genes: ATYo_0_2G27870, ATYo_0_2G39660, ATYo_0_5G12970, ATYo_0_5G52280